Riboflavin metabolism in Synechocystis sp. PCC 6803
Subsystem of Model_iJN678 (Doeme/ISB18), a genome-scale metabolic model of Synechocystis sp. PCC 6803. It holds 10 reactions and 6 genes.

reaction | equation | compartment | EC | gene rule | PMID
3,4-Dihydroxy-2-butanone-4-phosphate synthase | D-Ribulose 5-phosphate => H+ + 3,4-dihydroxy-2-butanone 4-phosphate + Formate | cytosol | 1.4.99.12 | sll1894 | -
Riboflavin synthase | 3,4-dihydroxy-2-butanone 4-phosphate + 4-(1-D-Ribitylamino)-5-aminouracil => 2 H2O + Phosphate + 6,7-Dimethyl-8-(1-D-ribityl)lumazine | cytosol | 2.5.1.- | sll1282 | -
Riboflavin synthase | 2 6,7-Dimethyl-8-(1-D-ribityl)lumazine => Riboflavin + 4-(1-D-Ribitylamino)-5-aminouracil | cytosol | 2.5.1.9 | sll0300 | -
Riboflavin kinase | ATP + Riboflavin => ADP + H+ + FMN | cytosol | 2.7.1.26 | slr1882 | -
ACP1(FMN) | H2O + FMN => Phosphate + Riboflavin | cytosol | 3.1.3.2 | sll1108 | -
FMN adenylyltransferase | ATP + H+ + FMN => Diphosphate + FAD | cytosol | 2.7.7.2 | slr1882 | -
GTP cyclohydrolase II | 3 H2O + GTP => 2 H+ + Diphosphate + Formate + 2,5-Diamino-6-hydroxy-4-(5'-phosphoribosylamino)-pyrimidine | cytosol | 3.5.4.25 | sll1894 | -
Diaminohydroxyphosphoribosylaminopyrimidine deaminase | H+ + H2O + 2,5-Diamino-6-hydroxy-4-(5'-phosphoribosylamino)-pyrimidine => Ammonium + 5-Amino-6-(5'-phosphoribosylamino)uracil | cytosol | 3.5.4.26 | slr0066 | -
5-amino-6-(5-phosphoribosylamino)uracil reductase | H+ + NADPH + 5-Amino-6-(5'-phosphoribosylamino)uracil => NADP+ + 5-Amino-6-(5'-phosphoribitylamino)uracil | cytosol | 1.1.1.193 | slr0066 | -
Pyrimidine phosphatase | H2O + 5-Amino-6-(5'-phosphoribitylamino)uracil => Phosphate + 4-(1-D-Ribitylamino)-5-aminouracil | cytosol | 3.1.3.- | - | -

Genes: sll1108, slr0066, sll1894, slr1882, sll1282, sll0300